One subsystem of 39777.9 (emmamglass/Bacterial_Pathogens_GENRE_Database), a genome-scale metabolic model of Veillonella atypica: 16 reactions and 10 genes.
The model file names no subsystems; reactions are grouped by the subsystem or pathway that their identifiers have in BiGG, VMH, KEGG or MetaCyc, so a group may be only a fragment of its pathway.
Identifiers like vat:B7L28_06630 are KEGG genes, often of other species, which seem to stand in for this genome's matching genes.

1. (S)-2-acetolactate pyruvate-lyase (carboxylating), EC 2.2.1.6, 4.1.3.18
   2 Pyruvate + H+ → CO2 + (2S)-2-hydroxy-2-methyl-3-oxobutanoate  (cytosol)
   Genes: vat:B7L28_06630 or vat:B7L28_06625 or vat:B7L28_07280 or vat:B7L28_07275

2. (R)-2,3-Dihydroxy-3-methylbutanoate:NADP+ oxidoreductase (isomerizing), EC 1.1.1.86
   NADPH + H+ + (2S)-2-hydroxy-2-methyl-3-oxobutanoate ⇌ (2R)-2,3-dihydroxy-3-methylbutanoate + NADP  (cytosol)
   Genes: vat:B7L28_07265

3. (R)-2,3-Dihydroxy-3-methylbutanoate hydro-lyase, EC 4.2.1.9
   (2R)-2,3-dihydroxy-3-methylbutanoate → H2O + 3-Methyl-2-oxobutanoate  (cytosol)
   Genes: vat:B7L28_07290

4. 2-Isopropylmalate Synthase, EC 2.3.3.13, 4.1.3.12
   H2O + Acetyl-CoA + 3-Methyl-2-oxobutanoate → CoA + H+ + 2-Isopropylmalate  (cytosol)
   Genes: vat:B7L28_00735

5. Isopropylmalate Isomerase, EC 4.2.1.33
   2-Isopropylmalate ⇌ H2O + 2-Isopropylmaleate  (cytosol)
   Genes: vat:B7L28_00745 or vat:B7L28_00740

6. Isopropylmalate Isomerase, EC 4.2.1.33
   3-Isopropylmalate ⇌ 2-Isopropylmaleate + H2O  (cytosol)
   Genes: vat:B7L28_00745 or vat:B7L28_00740

7. (S)-2-Acetolactate methylmutase, EC 1.1.1.86, 5.4.99.3
   (2S)-2-hydroxy-2-methyl-3-oxobutanoate ⇌ 2-Oxo-3-hydroxyisovalerate  (cytosol)
   Genes: vat:B7L28_07265

8. (R)-2,3-Dihydroxy-3-methylbutanoate:NADP+ oxidoreductase, EC 1.1.1.86
   NADP + 2,3-Dihydroxy-isovalerate ⇌ NADPH + H+ + 2-Oxo-3-hydroxyisovalerate  (cytosol)
   Genes: vat:B7L28_07265

9. (R)-2,3-Dihydroxy-3-methylpentanoate:NADP+ oxidoreductase, EC 1.1.1.86
   2,3-Dihydroxy-3-methylvalerate + NADP ⇌ NADPH + H+ + (R)-3-Hydroxy-3-methyl-2-oxopentanoate  (cytosol)
   Genes: vat:B7L28_07265

10. (S)-2-Aceto-2-hydroxybutanoate:NADP+ oxidoreductase (isomerizing), EC 1.1.1.86, 5.4.99.3
   2-Aceto-2-hydroxybutanoate ⇌ (R)-3-Hydroxy-3-methyl-2-oxopentanoate  (cytosol)
   Genes: vat:B7L28_07265

11. (R)-2-Methylmalate Hydro-Lyase, EC 4.2.1.35
   D-Citramalate ⇌ H2O + Citraconate  (cytosol)
   Genes: vat:B7L28_00745 or vat:B7L28_00740

12. 2-methylmaleate hydratase
   Citraconate + H2O ⇌ D-erythro-3-Methylmalate  (cytosol)
   Genes: vat:B7L28_00745 or vat:B7L28_00740

13. (2R,3S)-3-methylmalate:NAD+ oxidoreductase, EC 1.1.1.85
   NAD + D-erythro-3-Methylmalate → NADH + CO2 + 2-Oxobutyrate  (cytosol)
   Genes: vat:B7L28_00750

14. Acetolactate Synthase, EC 2.2.1.6
   Pyruvate + H+ + 2-Oxobutyrate ⇌ CO2 + 2-Aceto-2-hydroxybutanoate  (cytosol)
   Genes: vat:B7L28_06630 or vat:B7L28_06625 or vat:B7L28_07280 or vat:B7L28_07275

15. Dihydroxy-Acid Dehydratase, EC 4.2.1.9
   2,3-Dihydroxy-3-methylvalerate → H2O + 3MOP  (cytosol)
   Genes: vat:B7L28_07290

16. (2R,3S)-3-isopropylmalate:NAD+ oxidoreductase, EC 1.1.1.85
   NAD + 3-Isopropylmalate ⇌ 2-isopropyl-3-oxosuccinate + NADH + H+  (cytosol)
   Genes: vat:B7L28_00750

Genes: vat:B7L28_06630, vat:B7L28_06625, vat:B7L28_07280, vat:B7L28_07275, vat:B7L28_07265, vat:B7L28_00745, vat:B7L28_00740, vat:B7L28_00735, vat:B7L28_07290, vat:B7L28_00750

Subsystem: Valine, leucine and isoleucine biosynthesis